2,3-Dihydroxybenzoate Biosynthesis (SMP0365559, PW371415)

Organism: Escherichia coli O157:H7 str. EC4115
Category: Metabolite Pathway / Metabolic
Propagated by homology from SMP0000774

Description
2,3-Dihydroxybenzoate, also known as 2-pyrochatechuic acid or hypogallic acid, is a phenol compound found in bacteria that can be a component of siderophores. These are compounds that strongly bind iron molecules and allow them to be taken up and used by the bacteria in cases of iron scarcity. An example of a siderophore in E. coli is enterobactin, which can be produced from 2,3-dihydroxybenzoate as part of the enterobactin biosynthesis pathway. In this pathway, chorismate, which is the product of the chorismate biosynthesis pathway, is converted to isochorismate in a reaction catalyzed by isochorismate synthase. Following this, a water molecule is added to isochorismate by isochorismatase, which then removes a pyruvic acid molecule as a byproduct, and forms (2S, 3S)-2,3-dihydroxy-2,3-dihydrobenzoate. Finally, 2,3-dihydro-2,3-dihydroxybenzoate dehydrogenase catalyzes the dehydrogenation of (2S, 3S)-2,3-dihydroxy-2,3-dihydrobenzoate into 2-pyrocatechuric acid (2,3-dihydroxybenzoate), using NAD as a cofactor. 2-Pyrocatechuric acid can then be used as a part of the enterobactin biosynthesis pathway, or it can be converted to 2-carboxymuconate by blue copper oxidase cueO.

References
PMID 8202364, PMID 9278503, PMID 16738553, PMID 2521621, PMID 2521622, PMID 21166461, PMID 2139796, PMID 2536681, PMID 8655506, PMID 9795253